One subsystem of blankName (saracardoso/Metabolic_Models), a genome-scale metabolic model of Homo sapiens: 84 reactions and 69 genes.

1. MAR07274, EC 2.4.1.258
   dolichyl-phosphate-D-mannose + G00006 => dolichyl-phosphate + G10595 + H+  (endoplasmic reticulum)
   Genes: ALG3
   KEGG R06258; MetaNetX MNXR110092

2. MAR07261, EC 2.4.1.256
   dolichyl-phosphate + H2O => dolichol + Pi  (endoplasmic reticulum)
   Genes: ALG10
   KEGG R04861; MetaNetX MNXR109172, MNXR97724 Closed in the default model.

3. Dolichol Diffusion, Human (Uterus), EC 3.6.1.43
   dolichol [endoplasmic reticulum] => dolichol [cytosol]
   MetaNetX MNXR97704 Closed in the default model.

4. MAR07263, EC 2.7.1.108
   CTP + dolichol => CDP + dolichyl-phosphate + H+  (cytosol)
   Genes: DOLK
   KEGG R01018; MetaNetX MNXR106791 Closed in the default model.

5. MAR07264, EC 2.7.8.15
   dolichyl-phosphate + UDP-N-acetylglucosamine => N-acetyl-D-glucosaminyldiphosphodolichol + UMP  (cytosol)
   Genes: DPAGT1
   KEGG R05969; MetaNetX MNXR106786

6. MAR07265, EC 2.4.1.141
   N-acetyl-D-glucosaminyldiphosphodolichol + UDP-N-acetylglucosamine => H+ + N,N-chitobiosyldiphosphodolichol + UDP  (cytosol)
   Genes: ALG13 or ALG14
   KEGG R05970; MetaNetX MNXR100208

7. MAR07266, EC 2.4.1.142
   GDP-mannose + N,N-chitobiosyldiphosphodolichol => beta-D-mannosyldiacetylchitobiosyldiphosphodolichol + GDP + H+  (cytosol)
   Genes: ALG1
   KEGG R05972; MetaNetX MNXR108930

8. MAR07267, EC 2.4.1.132
   beta-D-mannosyldiacetylchitobiosyldiphosphodolichol + GDP-mannose => alpha-D-mannosyl-beta-D-mannosyl-diacetylchitobiosyldiphosphodolichol + GDP + H+  (cytosol)
   Genes: ALG2
   KEGG R05002; MetaNetX MNXR109280

9. MAR07268, EC 2.4.1.257
   alpha-D-mannosyl-beta-D-mannosyl-diacetylchitobiosyldiphosphodolichol + GDP-mannose => G00005 + GDP + H+  (cytosol)
   Genes: ALG2
   KEGG R06238; MetaNetX MNXR110084

10. MAR07269, EC 2.4.1.131
   G00005 + GDP-mannose => G10526 + GDP + H+  (cytosol)
   Genes: ALG11
   KEGG R06127; MetaNetX MNXR110030

11. MAR07270, EC 2.4.1.131
   G10526 + GDP-mannose => G00006 + GDP + H+  (cytosol)
   Genes: ALG11
   KEGG R06128; MetaNetX MNXR110031

12. MAR07271, EC 2.4.1.83
   dolichyl-phosphate + GDP-mannose => dolichyl-phosphate-D-mannose + GDP  (cytosol)
   Genes: (DPM1 and DPM2 and DPM3) or ALG12
   KEGG R01009; MetaNetX MNXR106788

13. UDPglucose:Dolichyl-Phosphate Beta-D-Glucosyltransferase (Liver), EC 2.4.1.117
   dolichyl-phosphate + UDP-glucose => UDP + dolichyl-D-glucosyl-phosphate  (cytosol)
   Genes: ALG5
   Evidence: PMID 8280060
   MetaNetX MNXR105050

14. Dolichyl Beta-D-Glucosyl Phosphate Flippase (Liver)
   dolichyl-D-glucosyl-phosphate [cytosol] => dolichyl-D-glucosyl-phosphate [endoplasmic reticulum]
   Evidence: PMID 12137737
   MetaNetX MNXR97697

15. MAR07279, EC 2.4.1.267
   dolichyl-D-glucosyl-phosphate + G00007 => dolichyl-phosphate + G10598 + H+  (endoplasmic reticulum)
   Genes: ALG6
   KEGG R06262; MetaNetX MNXR110096

16. MAR07278, EC 2.4.1.117
   dolichyl-phosphate + UDP-glucose => dolichyl-D-glucosyl-phosphate + UDP  (endoplasmic reticulum)
   Genes: ALG5
   KEGG R01005; MetaNetX MNXR106784

17. MAR07280, EC 2.4.1.265
   dolichyl-D-glucosyl-phosphate + G10598 => dolichyl-phosphate + G10599 + H+  (endoplasmic reticulum)
   Genes: ALG8
   KEGG R06263; MetaNetX MNXR110097

18. MAR07281, EC 2.4.1.256
   dolichyl-D-glucosyl-phosphate + G10599 => (Glc)3 (GlcNAc)2 (Man)9 (PP-Dol)1 + dolichyl-phosphate + H+  (endoplasmic reticulum)
   Genes: ALG10 or ALG10B or ALG8
   KEGG R06264; MetaNetX MNXR110098

19. MAR07285, EC 2.4.99.18
   (Glc)3 (GlcNAc)2 (Man)9 (PP-Dol)1 + [protein]-L-asparagine => (alpha-D-Glucosyl)3-(alpha-D-mannosyl)8-beta-D-mannosyl-diacetylchitobiosyl-L-asparagine (protein) + dolichyl-diphosphate + H+  (endoplasmic reticulum)
   Genes: (RPN2 and DAD1 and STT3A and RPN1 and DDOST) or (TUSC3 and RPN2 and DAD1 and STT3B and RPN1 and DDOST)
   MetaNetX MNXR97691

20. MAR07286, EC 3.2.1.106
   (alpha-D-Glucosyl)3-(alpha-D-mannosyl)8-beta-D-mannosyl-diacetylchitobiosyl-L-asparagine (protein) + H2O => (alpha-D-Glucosyl)2-(alpha-D-mannosyl)8-beta-D-mannosyl-diacetylchitobiosyl-L-asparagine (protein) + glucose  (endoplasmic reticulum)
   Genes: MOGS
   MetaNetX MNXR101502

21. MAR07287, EC 3.2.1.84
   (alpha-D-Glucosyl)2-(alpha-D-mannosyl)8-beta-D-mannosyl-diacetylchitobiosyl-L-asparagine (protein) + H2O => (alpha-D-Glucosyl)-(alpha-D-mannosyl)8-beta-D-mannosyl-diacetylchitobiosyl-L-asparagine (protein) + glucose  (endoplasmic reticulum)
   Genes: GANAB
   MetaNetX MNXR101506

22. MAR07288
   (alpha-D-Glucosyl)-(alpha-D-mannosyl)8-beta-D-mannosyl-diacetylchitobiosyl-L-asparagine (protein) + H2O => glucosyl-(alpha-D-mannosyl)7-beta-D-mannosyl-diacetylchitobiosyl-L-asparagine, isoform C (protein) + mannose  (endoplasmic reticulum)
   MetaNetX MNXR101381

23. MAR07291, EC 3.2.1.113
   glucosyl-(alpha-D-mannosyl)7-beta-D-mannosyl-diacetylchitobiosyl-L-asparagine, isoform C (protein) + H2O => glucosyl-(alpha-D-mannosyl)6-beta-D-mannosyl-diacetylchitobiosyl-L-asparagine (protein) + mannose  (endoplasmic reticulum)
   Genes: MAN1A1 or MAN1C1 or MAN1B1 or MAN1A2
   MetaNetX MNXR101378

24. MAR07289, EC 3.2.1.113
   (alpha-D-Glucosyl)-(alpha-D-mannosyl)8-beta-D-mannosyl-diacetylchitobiosyl-L-asparagine (protein) + H2O => glucosyl-(alpha-D-mannosyl)7-beta-D-mannosyl-diacetylchitobiosyl-L-asparagine, isoform B (protein) + mannose  (endoplasmic reticulum)
   Genes: MAN1A1 or MAN1C1 or MAN1B1 or MAN1A2
   MetaNetX MNXR101379

25. MAR07292
   glucosyl-(alpha-D-mannosyl)7-beta-D-mannosyl-diacetylchitobiosyl-L-asparagine, isoform B (protein) + H2O => glucosyl-(alpha-D-mannosyl)6-beta-D-mannosyl-diacetylchitobiosyl-L-asparagine (protein) + mannose  (endoplasmic reticulum)
   MetaNetX MNXR101380 Closed in the default model.

26. MAR07290
   (alpha-D-Glucosyl)-(alpha-D-mannosyl)8-beta-D-mannosyl-diacetylchitobiosyl-L-asparagine (protein) + H2O => (alpha-D-mannosyl)8-beta-D-mannosyl-diacetylchitobiosyl-L-asparagine (protein) + glucose  (endoplasmic reticulum)
   MetaNetX MNXR101511

27. MAR07293, EC 3.2.1.113
   (alpha-D-mannosyl)8-beta-D-mannosyl-diacetylchitobiosyl-L-asparagine (protein) + H2O => (alpha-D-mannosyl)7-beta-D-mannosyl-diacetylchitobiosyl-L-asparagine, isoform B (protein) + mannose  (endoplasmic reticulum)
   Genes: MAN1A1 or MAN1C1 or MAN1B1 or MAN1A2
   MetaNetX MNXR101652

28. MAR08691
   dolichyl-diphosphate + H2O => dolichyl-phosphate + H+ + Pi  (endoplasmic reticulum)
   Genes: DOLPP1
   KEGG R01004; MetaNetX MNXR106783

29. MAR08692
   dolichyl-D-glucosyl-phosphate + H2O => dolichyl-phosphate + glucose + H+  (endoplasmic reticulum)
   MetaNetX MNXR97703 Closed in the default model.

30. MAR07275, EC 2.4.1.259
   dolichyl-phosphate-D-mannose + G10595 => dolichyl-phosphate + G10596 + H+  (endoplasmic reticulum)
   Genes: (DPM1 and DPM2 and DPM3) or ALG9
   KEGG R06259; MetaNetX MNXR110093

31. MAR07276, EC 2.4.1.260
   dolichyl-phosphate-D-mannose + G10596 => dolichyl-phosphate + G10597 + H+  (endoplasmic reticulum)
   Genes: ALG12 or ALG3
   KEGG R06260; MetaNetX MNXR110094

32. MAR07277, EC 2.4.1.261
   dolichyl-phosphate-D-mannose + G10597 => dolichyl-phosphate + G00007 + H+  (endoplasmic reticulum)
   Genes: ALG9
   KEGG R06261; MetaNetX MNXR110095

33. MAR07301
   (alpha-D-Glucosyl)3-(alpha-D-mannosyl)8-beta-D-mannosyl-diacetylchitobiosyl-L-asparagine (protein) + 4 H2O => (alpha-D-mannosyl)7-beta-D-mannosyl-diacetylchitobiosyl-L-asparagine, isoform A (protein) + 3 glucose + mannose  (Golgi apparatus)
   MetaNetX MNXR97928 Closed in the default model.

34. MAR07310, EC 3.2.1.113
   (alpha-D-mannosyl)7-beta-D-mannosyl-diacetylchitobiosyl-L-asparagine, isoform A (protein) + H2O => (alpha-D-mannosyl)6-beta-D-mannosyl-diacetylchitobiosyl-L-asparagine (protein) (A) + mannose  (Golgi apparatus)
   Genes: MAN1A1 or MAN1C1 or MAN1B1 or MAN1A2
   MetaNetX MNXR101646

35. MAR07315, EC 3.2.1.113
   (alpha-D-mannosyl)6-beta-D-mannosyl-diacetylchitobiosyl-L-asparagine (protein) (A) + H2O => (alpha-D-mannosyl)5-beta-D-mannosyl-diacetylchitobiosyl-L-asparagine (protein) (C) + mannose  (Golgi apparatus)
   Genes: MAN1A1 or MAN1C1 or MAN1B1 or MAN1A2
   MetaNetX MNXR101644

36. MAR07320, EC 3.2.1.113
   (alpha-D-mannosyl)5-beta-D-mannosyl-diacetylchitobiosyl-L-asparagine (protein) (C) + H2O => (alpha-D-mannosyl)4-beta-D-mannosyl-diacetylchitobiosyl-L-asparagine (protein) + mannose  (Golgi apparatus)
   Genes: MAN1A1 or MAN1C1 or MAN1B1 or MAN1A2
   MetaNetX MNXR101638

37. MAR07323, EC 2.4.1.101
   (alpha-D-mannosyl)4-beta-D-mannosyl-diacetylchitobiosyl-L-asparagine (protein) + UDP-N-acetylglucosamine => H+ + nm4masn + UDP  (Golgi apparatus)
   Genes: MGAT1
   MetaNetX MNXR101288

38. MAR07324, EC 3.2.1.114
   2 H2O + nm4masn => 2 mannose + nm2masn  (Golgi apparatus)
   Genes: MAN2A1 or MAN2A2
   MetaNetX MNXR101283

39. MAR07325, EC 2.4.1.143
   nm2masn + UDP-N-acetylglucosamine => H+ + n2m2masn + UDP  (Golgi apparatus)
   Genes: MGAT2
   MetaNetX MNXR101310

40. MAR07326, EC 2.4.1.144
   n2m2masn + UDP-N-acetylglucosamine => H+ + n2m2nmasn + UDP  (Golgi apparatus)
   Genes: MGAT3
   KEGG R05986; MetaNetX MNXR101293, MNXR109977

41. MAR07327, EC 2.4.1.145
   n2m2masn + UDP-N-acetylglucosamine => G00020 + H+ + UDP  (Golgi apparatus)
   Genes: MGAT4A or MGAT4B or MGAT4C
   KEGG R05987; MetaNetX MNXR109978

42. MAR07328, EC 2.4.1.155
   G00020 + UDP-N-acetylglucosamine => G00021 + H+ + UDP  (Golgi apparatus)
   Genes: MGAT5
   KEGG R05991; MetaNetX MNXR109982

43. MAR07329, EC 2.4.1.201
   G00021 + UDP-N-acetylglucosamine => G00022 + H+ + UDP  (Golgi apparatus)
   Genes: MGAT4C
   Evidence: PMID 10570912
   KEGG R05992; MetaNetX MNXR109983

44. MAR07332, EC 2.4.1.68
   GDP-L-fucose + n2m2masn => fn2m2masn + GDP + H+  (Golgi apparatus)
   Genes: FUT8
   MetaNetX MNXR99085

45. MAR07333, EC 2.4.1.38
   fn2m2masn + 2 UDP-galactose => 2 H+ + l2fn2m2masn + 2 UDP  (Golgi apparatus)
   Genes: B4GALT1 or B4GALT2 or B4GALT5 or B4GALT3
   MetaNetX MNXR99822

46. MAR07334, EC 2.4.99.1
   2 CMP-N-acetylneuraminate + l2fn2m2masn => 2 CMP + 2 H+ + PA6  (Golgi apparatus)
   Genes: ST6GAL1 or ST6GAL2
   MetaNetX MNXR104148 Closed in the default model.

47. MAR08693, EC 2.4.1.145
   n2m2masn + UDP-N-acetylglucosamine => H+ + n3m2masn + UDP  (Golgi apparatus)
   Genes: MGAT4A or MGAT4B or MGAT4C
   MetaNetX MNXR101292

48. MAR08694, EC 2.4.1.155
   n3m2masn + UDP-N-acetylglucosamine => H+ + n4m2masn + UDP  (Golgi apparatus)
   Genes: MGAT5
   MetaNetX MNXR101308

49. MAR08695
   n4m2masn + UDP-N-acetylglucosamine => H+ + n5m2masn + UDP  (Golgi apparatus)
   MetaNetX MNXR101304

50. MAR07313, EC 3.2.1.113
   (alpha-D-mannosyl)7-beta-D-mannosyl-diacetylchitobiosyl-L-asparagine, isoform A (protein) + H2O => (alpha-D-mannosyl)6-beta-D-mannosyl-diacetylchitobiosyl-L-asparagine (protein) (C) + mannose  (Golgi apparatus)
   Genes: MAN1A1 or MAN1C1 or MAN1B1 or MAN1A2
   MetaNetX MNXR101649

51. MAR07319, EC 3.2.1.113
   (alpha-D-mannosyl)6-beta-D-mannosyl-diacetylchitobiosyl-L-asparagine (protein) (C) + H2O => (alpha-D-mannosyl)5-beta-D-mannosyl-diacetylchitobiosyl-L-asparagine (protein) (C) + mannose  (Golgi apparatus)
   Genes: MAN1A1 or MAN1C1 or MAN1B1 or MAN1A2
   MetaNetX MNXR101645

52. MAR07302
   (alpha-D-Glucosyl)2-(alpha-D-mannosyl)8-beta-D-mannosyl-diacetylchitobiosyl-L-asparagine (protein) + 3 H2O => (alpha-D-mannosyl)7-beta-D-mannosyl-diacetylchitobiosyl-L-asparagine, isoform A (protein) + 2 glucose + mannose  (Golgi apparatus)
   MetaNetX MNXR97927 Closed in the default model.

53. MAR07303
   (alpha-D-Glucosyl)-(alpha-D-mannosyl)8-beta-D-mannosyl-diacetylchitobiosyl-L-asparagine (protein) + 2 H2O => (alpha-D-mannosyl)7-beta-D-mannosyl-diacetylchitobiosyl-L-asparagine, isoform A (protein) + glucose + mannose  (Golgi apparatus)
   MetaNetX MNXR97926 Closed in the default model.

54. MAR07304
   glucosyl-(alpha-D-mannosyl)7-beta-D-mannosyl-diacetylchitobiosyl-L-asparagine, isoform C (protein) + 2 H2O => (alpha-D-mannosyl)6-beta-D-mannosyl-diacetylchitobiosyl-L-asparagine (protein) (C) + glucose + mannose  (Golgi apparatus)
   MetaNetX MNXR97929 Closed in the default model.

55. MAR07305
   glucosyl-(alpha-D-mannosyl)7-beta-D-mannosyl-diacetylchitobiosyl-L-asparagine, isoform B (protein) + 2 H2O => (alpha-D-mannosyl)6-beta-D-mannosyl-diacetylchitobiosyl-L-asparagine (protein) (B2) + glucose + mannose  (Golgi apparatus)
   MetaNetX MNXR97930

56. MAR07317, EC 3.2.1.113
   (alpha-D-mannosyl)6-beta-D-mannosyl-diacetylchitobiosyl-L-asparagine (protein) (B2) + H2O => (alpha-D-mannosyl)5-beta-D-mannosyl-diacetylchitobiosyl-L-asparagine (protein) (B1) + mannose  (Golgi apparatus)
   Genes: MAN1A1 or MAN1C1 or MAN1B1 or MAN1A2
   MetaNetX MNXR101642

57. MAR07321, EC 3.2.1.113
   (alpha-D-mannosyl)5-beta-D-mannosyl-diacetylchitobiosyl-L-asparagine (protein) (B1) + H2O => (alpha-D-mannosyl)4-beta-D-mannosyl-diacetylchitobiosyl-L-asparagine (protein) + mannose  (Golgi apparatus)
   Genes: MAN1A1 or MAN1C1 or MAN1B1 or MAN1A2
   MetaNetX MNXR101639

58. MAR07318, EC 3.2.1.113
   (alpha-D-mannosyl)6-beta-D-mannosyl-diacetylchitobiosyl-L-asparagine (protein) (B2) + H2O => (alpha-D-mannosyl)5-beta-D-mannosyl-diacetylchitobiosyl-L-asparagine (protein) (B2) + mannose  (Golgi apparatus)
   Genes: MAN1A1 or MAN1C1 or MAN1B1 or MAN1A2
   MetaNetX MNXR101643

59. MAR07322, EC 3.2.1.113
   (alpha-D-mannosyl)5-beta-D-mannosyl-diacetylchitobiosyl-L-asparagine (protein) (B2) + H2O => (alpha-D-mannosyl)4-beta-D-mannosyl-diacetylchitobiosyl-L-asparagine (protein) + mannose  (Golgi apparatus)
   Genes: MAN1A1 or MAN1C1 or MAN1B1 or MAN1A2
   MetaNetX MNXR101640

60. MAR07306
   glucosyl-(alpha-D-mannosyl)6-beta-D-mannosyl-diacetylchitobiosyl-L-asparagine (protein) + 2 H2O => (alpha-D-mannosyl)5-beta-D-mannosyl-diacetylchitobiosyl-L-asparagine (protein) (B1) + glucose + mannose  (Golgi apparatus)
   MetaNetX MNXR97931

61. MAR07308, EC 3.2.1.113
   (alpha-D-mannosyl)8-beta-D-mannosyl-diacetylchitobiosyl-L-asparagine (protein) + H2O => (alpha-D-mannosyl)7-beta-D-mannosyl-diacetylchitobiosyl-L-asparagine, isoform A (protein) + mannose  (Golgi apparatus)
   Genes: MAN1A1 or MAN1C1 or MAN1B1 or MAN1A2
   MetaNetX MNXR101651

62. MAR07309, EC 3.2.1.113
   (alpha-D-mannosyl)8-beta-D-mannosyl-diacetylchitobiosyl-L-asparagine (protein) + H2O => (alpha-D-mannosyl)7-beta-D-mannosyl-diacetylchitobiosyl-L-asparagine, isoform C (protein) + mannose  (Golgi apparatus)
   Genes: MAN1A1 or MAN1C1 or MAN1B1 or MAN1A2
   MetaNetX MNXR101653

63. MAR07314, EC 3.2.1.113
   (alpha-D-mannosyl)7-beta-D-mannosyl-diacetylchitobiosyl-L-asparagine, isoform C (protein) + H2O => (alpha-D-mannosyl)6-beta-D-mannosyl-diacetylchitobiosyl-L-asparagine (protein) (C) + mannose  (Golgi apparatus)
   Genes: MAN1A1 or MAN1C1 or MAN1B1 or MAN1A2
   MetaNetX MNXR101650

64. MAR07311, EC 3.2.1.113
   (alpha-D-mannosyl)7-beta-D-mannosyl-diacetylchitobiosyl-L-asparagine, isoform B (protein) + H2O => (alpha-D-mannosyl)6-beta-D-mannosyl-diacetylchitobiosyl-L-asparagine (protein) (B1) + mannose  (Golgi apparatus)
   Genes: MAN1A1 or MAN1C1 or MAN1B1 or MAN1A2
   MetaNetX MNXR101647

65. MAR07316, EC 3.2.1.113
   (alpha-D-mannosyl)6-beta-D-mannosyl-diacetylchitobiosyl-L-asparagine (protein) (B1) + H2O => (alpha-D-mannosyl)5-beta-D-mannosyl-diacetylchitobiosyl-L-asparagine (protein) (B1) + mannose  (Golgi apparatus)
   Genes: MAN1A1 or MAN1C1 or MAN1B1 or MAN1A2
   MetaNetX MNXR101641

66. MAR07312, EC 3.2.1.113
   (alpha-D-mannosyl)7-beta-D-mannosyl-diacetylchitobiosyl-L-asparagine, isoform B (protein) + H2O => (alpha-D-mannosyl)6-beta-D-mannosyl-diacetylchitobiosyl-L-asparagine (protein) (B2) + mannose  (Golgi apparatus)
   Genes: MAN1A1 or MAN1C1 or MAN1B1 or MAN1A2
   MetaNetX MNXR101648

67. MAR07580, EC 3.2.1.51
   H2O + PA6 => 6-deoxy-L-galactose + de-Fuc form of PA6  (extracellular)
   Genes: FUCA2 or FUCA1
   MetaNetX MNXR99684

68. MAR07582, EC 3.2.1.51
   H2O + PA6 => 6-deoxy-L-galactose + de-Fuc form of PA6  (lysosome)
   Genes: FUCA2 or FUCA1
   MetaNetX MNXR99684

69. MAR07574, EC 3.5.1.26
   de-Fuc form of PA6 + H2O => [protein]-L-asparagine + de-Fuc form of PA6 (wo peptide linkage)  (lysosome)
   Genes: AGA
   MetaNetX MNXR100045

70. MAR07575, EC 3.2.1.96
   de-Fuc form of PA6 (wo peptide linkage) + H2O => de-Fuc, GlcNAc removed PA6 (wo peptide linkage) + N-acetylglucosamine  (lysosome)
   Genes: ENGASE
   MetaNetX MNXR97919

71. MAR07576, EC 3.4.16.5, 3.2.1.18, 3.2.1.23
   de-Fuc, GlcNAc removed PA6 (wo peptide linkage) + 2 H2O => l2n2m2mn + 2 N-acetylneuraminate  (lysosome)
   Genes: CTSA or NEU2 or NEU3 or GLB1 or NEU4 or NEU1
   MetaNetX MNXR104385

72. MAR07577, EC 3.1.6.4, 3.2.1.18, 3.2.1.23, 3.4.16.5
   2 H2O + l2n2m2mn => 2 galactose + n2m2mn  (lysosome)
   Genes: CTSA and GALNS and GLB1 and NEU1
   MetaNetX MNXR99944

73. MAR07578, EC 3.2.1.52
   2 H2O + n2m2mn => (alpha-D-mannosyl)2-beta-D-mannosyl-N-acetylglucosamine + 2 N-acetylglucosamine  (lysosome)
   Genes: HEXB or HEXD or HEXA
   MetaNetX MNXR95629

74. MAR07428, EC 3.2.1.24
   (alpha-D-mannosyl)2-beta-D-mannosyl-N-acetylglucosamine + 2 H2O => beta-1,4-mannose-N-acetylglucosamine + 2 mannose  (lysosome)
   Genes: MAN2B2 or MAN2B1 or MAN2C1
   MetaNetX MNXR96148

75. MAR07429, EC 3.2.1.25
   beta-1,4-mannose-N-acetylglucosamine + H2O => mannose + N-acetylglucosamine  (lysosome)
   Genes: MANBA
   MetaNetX MNXR96372

76. MAR07585, EC 3.5.1.26
   H2O + n2m2nmasn => [protein]-L-asparagine + n2m2nm  (lysosome)
   Genes: AGA
   MetaNetX MNXR100043

77. MAR07586
   H2O + n2m2nm => n2m2nmn + N-acetylglucosamine  (lysosome)
   Genes: ENGASE
   MetaNetX MNXR97920

78. MAR07587, EC 3.2.1.52
   3 H2O + n2m2nmn => (alpha-D-mannosyl)2-beta-D-mannosyl-N-acetylglucosamine + 3 N-acetylglucosamine  (lysosome)
   Genes: HEXB or HEXD or HEXA
   MetaNetX MNXR95627

79. MAR01532, EC 2.5.1.10
   PPi + trans,trans,cis-geranyl-geranyl-pp <=> dimethylallyl-PP + farnesyl-PP  (cytosol)
   Genes: GGPS1 or FDPS
   Evidence: PMID 9741684, 9054372
   MetaNetX MNXR103887

80. Farnesyltranstransferase (Trans, Trans, Cis-Geranylgeranyl Diphosphate-Generating), EC 6.3.2.17
   farnesyl-PP + isopentenyl-pPP => PPi + trans,trans,cis-geranyl-geranyl-pp  (cytosol)
   MetaNetX MNXR99666

81. MAR07254, EC 2.5.1.87
   16 isopentenyl-pPP + trans,trans,cis-geranyl-geranyl-pp => dehydrodolichol-diphosphate + 16 PPi  (cytosol)
   Genes: DHDDS
   KEGG R05556; MetaNetX MNXR100138, MNXR109678

82. MAR07258
   dehydrodolichol-diphosphate + H2O => dehydrodolichol-phosphate + H+ + Pi  (cytosol)
   MetaNetX MNXR97229

83. MAR07259
   dehydrodolichol-phosphate + H2O => dehydrodolichol + Pi  (cytosol)
   MetaNetX MNXR97232

84. MAR07260
   dehydrodolichol + H+ + NADPH => dolichol + NADP+  (cytosol)
   MetaNetX MNXR97235

Subsystem: N-glycan metabolism